S-methyl-5-thio-alpha-D-ribose 1-phosphate degradation III in an organism or community that the file does not name
Subsystem of L_lactis_310 (DriesClose/Validation-PaRMMoSaHN), a genome-scale metabolic model of an organism or community that the file does not name. It holds 3 reactions and 4 genes.

1. O-acetyl-L-homoserine:methanethiol 3-amino-3-carboxypropyltransferase, EC 2.5.1.49
   MTTL + O-Acetyl-L-homoserine -> H+ + L-Methionine + Acetate  (cytosol)
   Genes: MAHDIM_00730 or MAHDIM_04655

2. O-acetyl-L-homoserine:hydrogen sulfide S-(3-amino-3-carboxypropyl)transferase, EC 2.5.1.49
   O-Acetyl-L-homoserine + H2S -> Acetate + Homocysteine  (cytosol)
   Genes: MAHDIM_00730 or MAHDIM_04655

3. O3-acetyl-L-serine:thiosulfate 2-amino-2-carboxyethyltransferase (reducing, L-cysteine-forming), EC 2.5.1.49
   O-Acetyl-L-serine + H2S2O3 + trdrd -> H+ + Acetate + L-Cysteine + Sulfite + trdox  (cytosol)
   Genes: MAHDIM_00730 or MAHDIM_02975 or MAHDIM_04655 or MAHDIM_04660

Genes: MAHDIM_00730, MAHDIM_04655, MAHDIM_02975, MAHDIM_04660